Clostridium_butyricum_E4_str__BoNT_E_BL5262_SEED_model (marcelo-nd/bacarena_DF): Valine, leucine and isoleucine degradation
Organism: Clostridium butyricum
3 reactions and 1 gene.
The model file names no subsystems; reactions are grouped by the subsystem or pathway that their identifiers have in BiGG, VMH, KEGG or MetaCyc, so a group may be only a fragment of its pathway.

1. L-Isoleucine:2-oxoglutarate aminotransferase (rxn01575_c0), EC 2.6.1.42
   2-Oxoglutarate + L-Isoleucine ⇌ L-Glutamate + 3MOP  (cytosol_0)
   Genes: fig|632245.3.peg.3355

2. L-Valine:2-oxoglutarate aminotransferase (rxn00903_c0), EC 2.6.1.42, 2.6.1.6
   2-Oxoglutarate + L-Valine ⇌ L-Glutamate + 3-Methyl-2-oxobutanoate  (cytosol_0)
   Genes: fig|632245.3.peg.3355

3. L-Leucine:2-oxoglutarate aminotransferase (rxn00806_c0), EC 2.6.1.42, 2.6.1.6, 2.6.1.67
   2-Oxoglutarate + L-Leucine ⇌ L-Glutamate + 4MOP  (cytosol_0)
   Genes: fig|632245.3.peg.3355